# De Novo Triacylglycerol Biosynthesis TG(18:0/18:0/18:0) (SMP0015938, PW016813)

Organism: Homo sapiens
Category: Metabolic

## Description
A triglyceride (TG, triacylglycerol, TAG, or triacylglyceride) is an ester derived from glycerol and three fatty acids. Triglycerides are the main constituents of body fat in humans and other animals, as well as vegetable fat. They are also present in the blood to enable the bidirectional transference of adipose fat and blood glucose from the liver, and are a major component of human skin oils. (Wikipedia) De novo biosynthesis of triglycerides is also known as the phosphatidic acid pathway, and it is mainly associated with the liver and adipose tissue. All membrane-localized enzymes are coloured dark green in the image. First, dihydroxyacetone phosphate (or glycerone phosphate) from glycolysis is used by the cytosolic enzyme glycerol-3-phosphate dehydrogenase [NAD(+)] to synthesize sn-glycerol 3-phosphate. Second, the mitochondrial outer membrane enzyme glycerol-3-phosphate acyltransferase esterifies an acyl-group to the sn-1 position of sn-glycerol 3-phosphate to form 1-acyl-sn-glycerol 3-phosphate (lysophosphatidic acid or LPA). The next three steps are localized to the endoplasmic reticulum membrane. The enzyme 1-acyl-sn-glycerol-3-phosphate acyltransferase converts LPA into phosphatidic acid (1,2-diacyl-sn-glycerol 3-phosphate) by esterifying an acyl-group to the sn-2 position of the glycerol backbone. Next, magnesium-dependent phosphatidate phosphatase catalyzes the conversion of phosphatidic acid into diacylglycerol. Last, the enzyme diacylglycerol O-acyltransferase synthesizes triacylglycerol from diacylglycerol and a fatty acyl-CoA.

## Reactions and transport
1. NADH + Dihydroxyacetone phosphate + Hydrogen Ion => NAD + Glycerol 3-phosphate; enzyme: Glycerol-3-phosphate dehydrogenase [NAD(+)], cytoplasmic (GPD1)
2. Stearoyl-CoA + Glycerol 3-phosphate => Coenzyme A + LPA(18:0/0:0); enzyme: Glycerol-3-phosphate acyltransferase 1, mitochondrial (GPAM)
3. Stearoyl-CoA + LPA(18:0/0:0) => Coenzyme A + PA(18:0/18:0); enzyme: 1-acyl-sn-glycerol-3-phosphate acyltransferase alpha (AGPAT1)
4. Water + PA(18:0/18:0) => DG(18:0/18:0/0:0) + Phosphate; enzyme: Phosphatidate phosphatase LPIN1 (LPIN1)
5. Stearoyl-CoA + DG(18:0/18:0/0:0) => Coenzyme A + TG(18:0/18:0/18:0); enzyme: Diacylglycerol O-acyltransferase 1 (DGAT1)

## Linked pathways
Glycolysis via Dihydroxyacetone phosphate

## Proteins
Glycerol-3-phosphate acyltransferase 1, mitochondrial (GPAM, Q9HCL2); Glycerol-3-phosphate dehydrogenase [NAD(+)], cytoplasmic (GPD1, P21695); 1-acyl-sn-glycerol-3-phosphate acyltransferase alpha (AGPAT1, Q99943); Diacylglycerol O-acyltransferase 1 (DGAT1, O75907); Phosphatidate phosphatase LPIN1 (LPIN1, Q14693)

## Metabolites
Coenzyme A; DG(18:0/18:0/0:0); Dihydroxyacetone phosphate; Glycerol 3-phosphate; Hydrogen Ion; LPA(18:0/0:0); NAD; NADH; PA(18:0/18:0); Phosphate; Stearoyl-CoA; TG(18:0/18:0/18:0); Water

## References
PMID 18238778, PMID 21873652, PMID 16214399, PMID 8944226, PMID 24549054, PMID 7772607, PMID 14702039, PMID 17974005